Cardiolipin Biosynthesis CL(18:1(9Z)/18:0/22:5(7Z,10Z,13Z,16Z,19Z)/22:5(4Z,7Z,10Z,13Z,16Z)) (SMP0070874, PW071890)

Organism: Mus musculus
Category: Metabolic

Summary
Cardiolipin (CL) is an important component of the inner mitochondrial membrane where it constitutes about 20% of the total lipid composition. It is essential for the optimal function of numerous enzymes that are involved in mitochondrial energy metabolism (Wikipedia). Cardiolipin biosynthesis occurs mainly in the mitochondria, but there also exists an alternative synthesis route for CDP-diacylglycerol that takes place in the endoplasmic reticulum. This second route may supplement this pathway. All membrane-localized enzymes are coloured dark green in the image. First, dihydroxyacetone phosphate (or glycerone phosphate) from glycolysis is used by the cytosolic enzyme glycerol-3-phosphate dehydrogenase [NAD(+)] to synthesize sn-glycerol 3-phosphate. Second, the mitochondrial outer membrane enzyme glycerol-3-phosphate acyltransferase esterifies an acyl-group to the sn-1 position of sn-glycerol 3-phosphate to form 1-acyl-sn-glycerol 3-phosphate (lysophosphatidic acid or LPA). Third, the enzyme 1-acyl-sn-glycerol-3-phosphate acyltransferase converts LPA into phosphatidic acid (PA or 1,2-diacyl-sn-glycerol 3-phosphate) by esterifying an acyl-group to the sn-2 position of the glycerol backbone. PA is then transferred to the inner mitochondrial membrane to continue cardiolipin synthesis. Fourth, magnesium-dependent phosphatidate cytidylyltransferase catalyzes the conversion of PA into CDP-diacylglycerol. Fifth, CDP-diacylglycerol--glycerol-3-phosphate 3-phosphatidyltransferase synthesizes phosphatidylglycerophosphate (PGP). Sixth, phosphatidylglycerophosphatase and protein-tyrosine phosphatase dephosphorylates PGP to form phosphatidylglycerol (PG). Last, cardiolipin synthase catalyzes the synthesis of cardiolipin by transferring a phosphatidyl group from a second CDP-diacylglycerol to PG. It requires a divalent metal cation cofactor.

Proteins
Glycerol-3-phosphate acyltransferase 1, mitochondrial (Gpam, Q61586); Phosphatidylglycerophosphatase and protein-tyrosine phosphatase 1 (Ptpmt1, Q66GT5); CDP-diacylglycerol--glycerol-3-phosphate 3-phosphatidyltransferase, mitochondrial (Pgs1, Q8BHF7); Phosphatidate cytidylyltransferase 2 (Cds2, Q99L43); 1-acyl-sn-glycerol-3-phosphate acyltransferase epsilon (Agpat5, Q9D1E8); Cardiolipin synthase (CMP-forming) (Crls1, Q80ZM8); Glycerol-3-phosphate dehydrogenase [NAD(+)], cytoplasmic (Gpd1, P13707)

Metabolites
CDP-DG(18:1(9Z)/18:0); CDP-DG(22:5(7Z,10Z,13Z,16Z,19Z)/22:5(4Z,7Z,10Z,13Z,16Z)); CL(18:1(9Z)/18:0/22:5(7Z,10Z,13Z,16Z,19Z)/22:5(4Z,7Z,10Z,13Z,16Z)); Coenzyme A; Cytidine monophosphate; Cytidine triphosphate; Dihydroxyacetone phosphate; Glycerol 3-phosphate; Hydrogen Ion; LPA(18:1(9Z)/0:0); NAD; NADH; Oleoyl-CoA; PA(18:1(9Z)/18:0); PG(18:1(9Z)/18:0); PGP(18:1(9Z)/18:0); Phosphate; Pyrophosphate; Stearoyl-CoA; Water

Reactions
1. NADH + Dihydroxyacetone phosphate + Hydrogen Ion => NAD + Glycerol 3-phosphate; catalysed by Glycerol-3-phosphate dehydrogenase [NAD(+)], cytoplasmic (Gpd1)
2. Oleoyl-CoA + Glycerol 3-phosphate => Coenzyme A + LPA(18:1(9Z)/0:0); catalysed by Glycerol-3-phosphate acyltransferase 1, mitochondrial (Gpam)
3. LPA(18:1(9Z)/0:0) + Stearoyl-CoA => Coenzyme A + PA(18:1(9Z)/18:0); catalysed by 1-acyl-sn-glycerol-3-phosphate acyltransferase epsilon (Agpat5)
4. Transport: PA(18:1(9Z)/18:0) [Mitochondrial Outer Membrane] => PA(18:1(9Z)/18:0) [Mitochondrial Inner Membrane]
5. Cytidine triphosphate + PA(18:1(9Z)/18:0) => CDP-DG(18:1(9Z)/18:0) + Pyrophosphate; catalysed by Phosphatidate cytidylyltransferase 2 (Cds2); EC 2.7.7.41
6. CDP-DG(18:1(9Z)/18:0) + Glycerol 3-phosphate => Cytidine monophosphate + PGP(18:1(9Z)/18:0); catalysed by CDP-diacylglycerol--glycerol-3-phosphate 3-phosphatidyltransferase, mitochondrial (Pgs1); EC 2.7.8.5
7. Water + PGP(18:1(9Z)/18:0) => PG(18:1(9Z)/18:0) + Phosphate; catalysed by Phosphatidylglycerophosphatase and protein-tyrosine phosphatase 1 (Ptpmt1)
8. PG(18:1(9Z)/18:0) + CDP-DG(22:5(7Z,10Z,13Z,16Z,19Z)/22:5(4Z,7Z,10Z,13Z,16Z)) => Cytidine monophosphate + CL(18:1(9Z)/18:0/22:5(7Z,10Z,13Z,16Z,19Z)/22:5(4Z,7Z,10Z,13Z,16Z)); catalysed by Cardiolipin synthase (CMP-forming) (Crls1)

Linked pathways
Glycolysis via Dihydroxyacetone phosphate